Nicotinate and nicotinamide metabolism in Desulfovibrio sp. An276 (metagenomic species pangenome msp_1639)
Subsystem of Gut microbiome atlas model msp_1639, a genome-scale metabolic model of Desulfovibrio sp. An276 (metagenomic species pangenome msp_1639). It holds 14 reactions.
The model file names no subsystems; reactions are grouped by the subsystem or pathway that their identifiers have in BiGG, VMH, KEGG or MetaCyc, so a group may be only a fragment of its pathway.

reaction | equation | compartment | EC | gene rule | PMID
rxn00076: NAD+ phosphohydrolase | H2O + NAD -> AMP + Nicotinamide ribonucleotide | cytosol | 3.6.1.22, 3.6.1.9 | - | -
rxn00105: ATP:nicotinamide-nucleotide adenylyltransferase | ATP + Nicotinamide ribonucleotide <-> NAD + PPi | cytosol | 2.7.7.1, 2.7.7.18 | - | -
rxn01669: Nicotinamide-D-ribonucleotide amidohydrolase | H2O + Nicotinamide ribonucleotide -> NH3 + Nicotinate ribonucleotide | cytosol | 3.5.1.42 | - | -
rxn01265: Nicotinate D-ribonucleotide:pyrophosphate phosphoribosyltransferase | PPi + Nicotinate ribonucleotide <-> H+ + PRPP + Niacin | cytosol | 2.4.2.11 | - | -
rxn02155: ATP:nicotinamide-nucleotide adenylyltransferase | ATP + Nicotinate ribonucleotide <-> PPi + Deamido-NAD | cytosol | 2.7.7.1, 2.7.7.18 | - | -
rxn00138: Deamino-NAD+:ammonia ligase (AMP-forming) | ATP + NH3 + Deamido-NAD -> NAD + PPi + AMP | cytosol | 6.3.1.5 | - | -
rxn00190: Deamido-NAD+:L-glutamine amido-ligase (AMP-forming) | H2O + ATP + L-Glutamine + Deamido-NAD -> NAD + PPi + AMP + L-Glutamate | cytosol | 6.3.5.1 | - | -
rxn02154: Deamino-NAD+ nucleotidohydrolase | H2O + Deamido-NAD -> AMP + Nicotinate ribonucleotide | cytosol | 3.6.1.9, 3.6.1.22 | - | -
rxn02400: Nicotinate D-ribonucleotide phosphohydrolase | H2O + Nicotinate ribonucleotide -> Phosphate + H+ + Nicotinate D-ribonucleoside | cytosol | 3.1.3.5 | - | -
rxn01670: Nicotinamide ribonucleotide phosphohydrolase | H2O + Nicotinamide ribonucleotide -> Phosphate + H+ + N-Ribosylnicotinamide | cytosol | 3.1.3.5 | - | -
rxn00077: ATP:NAD+ 2'-phosphotransferase | ATP + NAD -> NADP + ADP | cytosol | 2.7.1.23 | - | -
rxn05117: L-aspartate:NADP+ oxidoreductase (deaminating) | NADP + L-Aspartate -> NADPH + 2 H+ + Iminoaspartate | cytosol | 1.4.1.21 | - | -
rxn02988: quinolinate synthase | Glycerone-phosphate + Iminoaspartate -> 2 H2O + Phosphate + H+ + Quinolinate | cytosol | 2.5.1.72 | - | -
rxn05119: L-aspartate:NAD+ oxidoreductase (deaminating) | NAD + L-Aspartate -> NADH + 2 H+ + Iminoaspartate | cytosol | 1.4.1.21 | - | -